Phenylalanine metabolism in Helicobacter pylori GAM201Ai
Subsystem of AGORA2 Helicobacter pylori GAM201Ai, a genome-scale metabolic model of Helicobacter pylori GAM201Ai, version 2.01. It holds 10 reactions and 12 genes.
Reactions are grouped by the subsystem they have in other AGORA2 strains.

1. 3-deoxy-D-arabino-heptulosonate 7-phosphate synthetase, EC 4.1.2.15
   D-Erythrose 4-phosphate + H2O + Phosphoenolpyruvate → 2-Dehydro-3-deoxy-D-arabino-heptonate 7-phosphate + phosphate  (cytoplasm)
   Genes: HMPREF1403_RS06735 and unknown genes

2. 3-dehydroquinate synthase, EC 4.2.3.4
   2-Dehydro-3-deoxy-D-arabino-heptonate 7-phosphate → 3-Dehydroquinate + phosphate  (cytoplasm)
   Genes: WP_001933992.1 or HMPREF1403_RS05285

3. 3-dehydroquinate dehydratase, irreversible, EC 4.2.1.10
   3-Dehydroquinate → 3-Dehydroshikimate + H2O  (cytoplasm)
   Genes: HMPREF1403_RS03065 or WP_000699286.1

4. shikimate dehydrogenase, EC 1.1.1.25
   3-Dehydroshikimate + H+ + NADPH ⇌ NADP+ + Shikimate  (cytoplasm)
   Genes: HMPREF1403_RS04150 or WP_002207071.1

5. shikimate kinase, EC 2.7.1.71
   ATP + Shikimate → ADP + H+ + Shikimate 5-phosphate  (cytoplasm)
   Genes: 1159031.3.1293_1.peg

6. 3-phosphoshikimate 1-carboxyvinyltransferase, EC 2.5.1.19
   Phosphoenolpyruvate + Shikimate 5-phosphate ⇌ 5-O-(1-Carboxyvinyl)-3-phosphoshikimate + phosphate  (cytoplasm)
   Genes: 1159031.3.182_6.peg

7. chorismate synthase, EC 4.2.3.5
   5-O-(1-Carboxyvinyl)-3-phosphoshikimate → chorismate + phosphate  (cytoplasm)
   Genes: 1159031.3.113_9.peg

8. chorismate mutase, EC 5.4.99.5
   chorismate → Prephenate  (cytoplasm)
   Genes: 1159031.3.1036_10.peg

9. L-arogenate:2-oxoglutarate aminotransferase, EC 2.6.1.57
   L-Arogenate + Oxaloacetate ⇌ L-aspartate + Prephenate  (cytoplasm)
   Genes: 1159031.3.119_21.peg

10. Phenylalanine Transaminase, EC 2.6.1.1, 2.6.1.42, 2.6.1.5, 2.6.1.57, 2.6.1.58, 2.6.1.9
   2-Oxoglutarate + L-phenylalanine ⇌ L-glutamate + keto-phenylpyruvate  (cytoplasm)
   Genes: 1159031.3.119_21.peg

Genes: 1159031.3.1036_10.peg, 1159031.3.113_9.peg, HMPREF1403_RS06735, WP_001933992.1, HMPREF1403_RS05285, HMPREF1403_RS03065, WP_000699286.1, 1159031.3.119_21.peg, 1159031.3.182_6.peg, HMPREF1403_RS04150, WP_002207071.1, 1159031.3.1293_1.peg